One subsystem of model_red (coltonlloyd/OptAux), a genome-scale metabolic model of Escherichia coli str. K-12 substr. MG1655: 186 reactions and 160 genes.

reaction | equation | compartment | EC | gene rule | PMID
4-amino-4-deoxychorismate synthase | Chorismate + L-Glutamine => L-Glutamate + 4-amino-4-deoxychorismate | cytosol | 2.6.1.85 | pabA [b3360] and pabB [b1812] | -
4-aminobenzoate synthase | 4-amino-4-deoxychorismate => Pyruvate + H+ + 4-Aminobenzoate | cytosol | 4.1.3.38 | pabC [b1096] | -
Dihydropteroate synthase | 6-hydroxymethyl-dihydropterin pyrophosphate + 4-Aminobenzoate => Dihydropteroate + Diphosphate | cytosol | 2.5.1.15 | folP [b3177] | -
Dihydrofolate synthase | ATP + L-Glutamate + Dihydropteroate => 7,8-Dihydrofolate + H+ + ADP + Phosphate | cytosol | 6.3.2.12, 6.3.2.17 | folC [b2315] | -
Dihydrofolate reductase | H+ + NADPH + 7,8-Dihydrofolate <=> NADP+ + 5,6,7,8-Tetrahydrofolate | cytosol | 1.5.1.3 | folM [b1606] or folA [b0048] | -
1-deoxy-D-xylulose 5-phosphate synthase | Pyruvate + H+ + Glyceraldehyde 3-phosphate => 1-deoxy-D-xylulose 5-phosphate + CO2 | cytosol | 2.2.1.7 | dxs [b0420] | -
1-deoxy-D-xylulose reductoisomerase | 1-deoxy-D-xylulose 5-phosphate + NADPH + H+ => 2-C-methyl-D-erythritol 4-phosphate + NADP+ | cytosol | 1.1.1.267 | dxr [b0173] | -
2-C-methyl-D-erythritol 4-phosphate cytidylyltransferase | CTP + 2-C-methyl-D-erythritol 4-phosphate + H+ => Diphosphate + 4-(cytidine 5'-diphospho)-2-C-methyl-D-erythritol | cytosol | 2.7.7.60 | ispD [b2747] | -
4-(cytidine 5'-diphospho)-2-C-methyl-D-erythritol kinase | 4-(cytidine 5'-diphospho)-2-C-methyl-D-erythritol + ATP => 2-phospho-4-(cytidine 5'-diphospho)-2-C-methyl-D-erythritol + H+ + ADP | cytosol | 2.7.1.148 | ispE [b1208] | -
2-C-methyl-D-erythritol 2,4-cyclodiphosphate synthase | 2-phospho-4-(cytidine 5'-diphospho)-2-C-methyl-D-erythritol => 2-C-methyl-D-erythritol 2,4-cyclodiphosphate + CMP | cytosol | 4.6.1.12 | ispF [b2746] | -
2C-methyl-D-erythritol 2,4 cyclodiphosphate dehydratase | 2-C-methyl-D-erythritol 2,4-cyclodiphosphate + 2 Flavodoxin reduced + H+ => H2O + 2 Flavodoxin semi oxidized + 1-hydroxy-2-methyl-2-(E)-butenyl 4-diphosphate | cytosol | - | (fldB [b2895] and ispG [b2515]) or (fldA [b0684] and ispG [b2515]) | -
1-hydroxy-2-methyl-2-(E)-butenyl 4-diphosphate reductase (dmpp) | 1-hydroxy-2-methyl-2-(E)-butenyl 4-diphosphate + H+ + NADH => H2O + Dimethylallyl diphosphate + NAD+ | cytosol | 1.17.1.2 | ispH [b0029] | -
Dimethylallyltranstransferase | Dimethylallyl diphosphate + Isopentenyl diphosphate => Diphosphate + Geranyl diphosphate | cytosol | 2.5.1.1 | ispA [b0421] | -
Geranyltranstransferase | Isopentenyl diphosphate + Geranyl diphosphate => Diphosphate + Farnesyl diphosphate | cytosol | 2.5.1.10 | ispA [b0421] | -
Heme O synthase | Farnesyl diphosphate + H2O + Protoheme => Diphosphate + Heme O | cytosol | 2.5.1.- | cyoE [b0428] | -
Octaprenyl pyrophosphate synthase | 5 Isopentenyl diphosphate + Farnesyl diphosphate => 5 Diphosphate + All-trans-Octaprenyl diphosphate | cytosol | 2.5.1.90 | ispB [b3187] | -
1,4-dihydroxy-2-naphthoate octaprenyltransferase | 1,4-Dihydroxy-2-naphthoate + All-trans-Octaprenyl diphosphate + H+ => Diphosphate + 2-Demethylmenaquinol 8 + CO2 | cytosol | 2.5.1.74 | menA [b3930] | -
S-adenosylmethione:2-demthylmenaquinole methyltransferase (menaquinone 8) | S-Adenosyl-L-methionine + 2-Demethylmenaquinol 8 => Menaquinol 8 + S-Adenosyl-L-homocysteine + H+ | cytosol | 2.1.1.163 | ubiE [b3833] | -
Hydroxybenzoate octaprenyltransferase | 4-Hydroxybenzoate + All-trans-Octaprenyl diphosphate => 3-Octaprenyl-4-hydroxybenzoate + Diphosphate | cytosol | 2.5.1.39 | ubiA [b4040] | -
Octaprenyl-hydroxybenzoate decarboxylase | H+ + 3-Octaprenyl-4-hydroxybenzoate => 2-Octaprenylphenol + CO2 | cytosol | 4.1.1.98 | ubiD [b3843] and ubiX [b2311] | -
2-Octaprenylphenol hydroxylase | 2-Octaprenylphenol + 0.5 O2 => 2-Octaprenyl-6-hydroxyphenol | cytosol | - | ubiB [b3835] | -
2-octaprenyl-6-hydroxyphenol methylase | S-Adenosyl-L-methionine + 2-Octaprenyl-6-hydroxyphenol => 2-Octaprenyl-6-methoxyphenol + H+ + S-Adenosyl-L-homocysteine | cytosol | 2.1.1.222 | ubiG [b2232] | -
2-octaprenyl-6-methoxyphenol hydroxylase | 0.5 O2 + 2-Octaprenyl-6-methoxyphenol => 2-Octaprenyl-6-methoxy-1,4-benzoquinol | cytosol | - | ubiH [b2907] | -
2-Octaprenyl-6-methoxy-benzoquinol methylase | 2-Octaprenyl-6-methoxy-1,4-benzoquinol + S-Adenosyl-L-methionine => S-Adenosyl-L-homocysteine + H+ + 2-Octaprenyl-3-methyl-6-methoxy- 1,4-benzoquinol | cytosol | 2.1.1.201 | ubiE [b3833] | -
2-Octaprenyl-3-methyl-6-methoxy-1,4-benzoquinol hydroxylase | 0.5 O2 + 2-Octaprenyl-3-methyl-6-methoxy- 1,4-benzoquinol => 2-Octaprenyl-3-methyl-5-hydroxy-6-methoxy-1,4-benzoquinol | cytosol | - | ubiF [b0662] | -
3-Dimethylubiquinonol 3-methyltransferase | S-Adenosyl-L-methionine + 2-Octaprenyl-3-methyl-5-hydroxy-6-methoxy-1,4-benzoquinol => S-Adenosyl-L-homocysteine + H+ + Ubiquinol-8 | cytosol | 2.1.1.64 | ubiG [b2232] | -
2-Octaprenyl-3-methyl-6-methoxy-1,4-benzoquinol hydroxylase (anaerobic) | 2 ATP + 3 H2O + 2-Octaprenyl-3-methyl-6-methoxy- 1,4-benzoquinol + NAD+ => 2-Octaprenyl-3-methyl-5-hydroxy-6-methoxy-1,4-benzoquinol + 2 Phosphate + 2 ADP + 3 H+ + NADH | cytosol | - | - | -
2-octaprenyl-6-methoxyphenol hydroxylase (anaerobic) | 3 H2O + NAD+ + 2 ATP + 2-Octaprenyl-6-methoxyphenol => NADH + 2-Octaprenyl-6-methoxy-1,4-benzoquinol + 3 H+ + 2 ADP + 2 Phosphate | cytosol | - | - | -
2-Octaprenylphenol hydroxylase (anaerobic) | 3 H2O + 2 ATP + NAD+ + 2-Octaprenylphenol => 2-Octaprenyl-6-hydroxyphenol + 2 Phosphate + 2 ADP + 3 H+ + NADH | cytosol | - | - | -
Undecaprenyl diphosphate synthase | 8 Isopentenyl diphosphate + Farnesyl diphosphate => Undecaprenyl diphosphate + 8 Diphosphate | cytosol | 2.5.1, 2.5.1.31, 2.5.1. | ispU [b0174] | -
Isopentenyl-diphosphate D-isomerase | Isopentenyl diphosphate <=> Dimethylallyl diphosphate | cytosol | 5.3.3.2 | idi [b2889] | -
1-hydroxy-2-methyl-2-(E)-butenyl 4-diphosphate reductase (ipdp) | 1-hydroxy-2-methyl-2-(E)-butenyl 4-diphosphate + H+ + NADH => H2O + Isopentenyl diphosphate + NAD+ | cytosol | 1.17.1.2 | ispH [b0029] | -
Pyridoxine 5'-phosphate synthase | O-Phospho-4-hydroxy-L-threonine + 1-deoxy-D-xylulose 5-phosphate + NAD+ => 2 H2O + NADH + Pyridoxine 5'-phosphate + Phosphate + H+ + CO2 | cytosol | - | pdxA [b0052] and pdxJ [b2564] | -
Pyridoxine 5'-phosphate oxidase (anaerboic | NAD+ + Pyridoxine 5'-phosphate => NADH + Pyridoxal 5'-phosphate + H+ | cytosol | - | - | -
D-alanine transaminase | D-Alanine + Pyridoxal 5'-phosphate => Pyruvate + Pyridoxamine 5'-phosphate | cytosol | - | glyA [b2551] or ltaE [b0870] | -
Hypothetical enyme | H2O + Pyridoxamine 5'-phosphate => Pyridoxamine + Phosphate | cytosol | 3.1.3.74 | - | -
Pyridoxamine kinase | Pyridoxamine + ATP => Pyridoxamine 5'-phosphate + H+ + ADP | cytosol | 2.7.1.35 | pdxK [b2418] | -
Pyridoxamine 5'-phosphate oxidase | O2 + H2O + Pyridoxamine 5'-phosphate => Pyridoxal 5'-phosphate + Hydrogen peroxide + Ammonium | cytosol | 1.4.3.5 | pdxH [b1638] | -
Alanine transaminase | L-Alanine + Pyridoxal 5'-phosphate => Pyruvate + Pyridoxamine 5'-phosphate | cytosol | - | ltaE [b0870] or glyA [b2551] | -
Pyridoxal 5-phosphate phosphatase | H2O + Pyridoxal 5'-phosphate => Phosphate + Pyridoxal | cytosol | 3.1.3.74 | cof [b0446] or yigL [b3826] or ybhA [b0766] | -
Pyridoxal kinase | ATP + Pyridoxal => ADP + Pyridoxal 5'-phosphate + H+ | cytosol | 2.7.1.35 | pdxY [b1636] or pdxK [b2418] | -
Pyridoxine 5'-phosphate oxidase | O2 + Pyridoxine 5'-phosphate => Pyridoxal 5'-phosphate + Hydrogen peroxide | cytosol | 1.4.3.5 | pdxH [b1638] | -
Pyridoxine 5-phosphate phosphatase | H2O + Pyridoxine 5'-phosphate => Pyridoxine + Phosphate | cytosol | 3.1.3.74 | ybhA [b0766] | -
Pyridoxine kinase | Pyridoxine + ATP => ADP + H+ + Pyridoxine 5'-phosphate | cytosol | 2.7.1.35 | pdxK [b2418] | -
Thiazole phosphate synthesis | NADPH + IscS with bound sulfur + ATP + Dehydroglycine + 1-deoxy-D-xylulose 5-phosphate + H+ => 2 H2O + NADP+ + 4-Methyl-5-(2-phosphoethyl)-thiazole + Diphosphate + IscS sulfur acceptor protein + AMP + CO2 | cytosol | - | iscS [b2530] and thiF [b3992] and thiH [b3990] and thiI [b0423] and thiS [b4407] | -
Thiamine-phosphate diphosphorylase | H+ + 4-Methyl-5-(2-phosphoethyl)-thiazole + 2-Methyl-4-amino-5-hydroxymethylpyrimidine diphosphate => Diphosphate + Thiamin monophosphate | cytosol | 2.5.1.3 | thiE [b3993] | -
Thiamine-phosphate kinase | ATP + Thiamin monophosphate => Thiamine diphosphate + ADP | cytosol | 2.7.4.16 | thiL [b0417] | -
Thiamin pyrophosphatase | Thiamine diphosphate + H2O => Phosphate + H+ + Thiamin monophosphate | cytosol | 3.6.1, 3.6.1.-, 3.6.1.15 | nudJ [b1134] | -
ISC Cysteine desulfuration | L-Cysteine + IscS sulfur acceptor protein => L-Alanine + IscS with bound sulfur | cytosol | - | iscS [b2530] | -
8-amino-7-oxononanoate synthase | L-Alanine + Pimeloyl-[acyl-carrier protein] => 8-Amino-7-oxononanoate + CO2 + Acyl carrier protein | cytosol | 2.3.1.47 | bioF [b0776] | -
Adenosylmethionine-8-amino-7-oxononanoate transaminase | 8-Amino-7-oxononanoate + S-Adenosyl-L-methionine <=> S-Adenosyl-4-methylthio-2-oxobutanoate + 7,8-Diaminononanoate | cytosol | 2.6.1.62 | bioA [b0774] | -
Dethiobiotin synthase | CO2 + ATP + 7,8-Diaminononanoate => Dethiobiotin + 3 H+ + ADP + Phosphate | cytosol | 6.3.3.3 | bioD [b0778] | -
Biotin synthase | Dethiobiotin + [2Fe-2S] iron-sulfur cluster + S-Adenosyl-L-methionine => Biotin + 5'-Deoxyadenosine + H+ + L-Methionine + [2Fe-1S] desulfurated iron-sulfur cluster | cytosol | - | bioB [b0775] | -
ISC [2Fe-2S] regeneration | IscS with bound sulfur + [2Fe-1S] desulfurated iron-sulfur cluster + IscU scaffold protein => IscS sulfur acceptor protein + IscU with bound [2Fe-2S] cluster + 4 H+ | cytosol | - | iscS [b2530] and iscU [b2529] | -
ISC [2Fe-2S] Synthesis II | 2 IscS with bound sulfur + 2 Fe2+ + IscU with bound [2Fe-2S] cluster + FADH2 => IscU with two bound [2Fe-2S] clusters + 2 IscS sulfur acceptor protein + 6 H+ + FAD | cytosol | - | cyaY [b3807] and iscS [b2530] and iscU [b2529] | -
ISC [4Fe-4S] Reduction | FADH2 + 2 H+ + IscU with two bound [2Fe-2S] clusters => FAD + IscU with bound [4Fe-4S] cluster | cytosol | - | iscU [b2529] | -
ISC [4Fe-4S] Transfer | IscU with bound [4Fe-4S] cluster + 4 H+ => IscU scaffold protein + [4Fe-4S] iron-sulfur cluster | cytosol | - | iscA [b2528] and iscU [b2529] | -
Iron-sulfur cluster damage (peroxide, spontaneous) | Hydrogen peroxide + 2 H+ + 2 [4Fe-4S] iron-sulfur cluster => 2 H2O + 2 Fe3+ + 2 [3Fe-4S] damaged iron-sulfur cluster | cytosol | - | none (spontaneous) | -
Iron-sulfur cluster repair | Fe2+ + [3Fe-4S] damaged iron-sulfur cluster => [4Fe-4S] iron-sulfur cluster | cytosol | - | ytfE [b4209] | -
Lipoate synthase | NAD+ + Octanoate (protein bound) + H+ + 2 S-Adenosyl-L-methionine + [4Fe-4S] iron-sulfur cluster => 2 Fe2+ + 2 5'-Deoxyadenosine + [2Fe-2S] iron-sulfur cluster + 2 L-Methionine + NADH + Lipoate (protein bound) | cytosol | - | lipA [b0628] | -
5'-deoxyadenosine nuclosidase | 5'-Deoxyadenosine + H2O => Adenine + 5'-deoxyribose | cytosol | - | mtn [b0159] | -
Ferrochelatase | Fe2+ + Protoporphyrin => 2 H+ + Protoheme | cytosol | 4.99.1.1 | hemH [b0475] | -
ISC [2Fe-2S] Synthesis | 2 IscS with bound sulfur + 2 Fe2+ + FADH2 + IscU scaffold protein => 2 IscS sulfur acceptor protein + IscU with bound [2Fe-2S] cluster + 6 H+ + FAD | cytosol | - | cyaY [b3807] and iscS [b2530] and iscU [b2529] | -
ISC [2Fe-2S] Transfer | 4 H+ + IscU with bound [2Fe-2S] cluster => [2Fe-2S] iron-sulfur cluster + IscU scaffold protein | cytosol | - | iscA [b2528] and iscU [b2529] | -
SUF [2Fe-2S] Synthesis | H2O + ATP + SufBCD scaffold complex + 2 Fe2+ + 2 SufSE with bound sulfur + FADH2 => SufBCD with bound [2Fe-2S] cluster + 7 H+ + ADP + 2 SufSE sulfur acceptor complex + Phosphate + FAD | cytosol | - | cyaY [b3807] and sufB [b1683] and sufC [b1682] and sufD [b1681] and sufE [b1679] and sufS [b1680] | -
SUF [2Fe-2S] Synthesis II | SufBCD with bound [2Fe-2S] cluster + H2O + ATP + 2 Fe2+ + 2 SufSE with bound sulfur + FADH2 => SufBCD with two bound [2Fe-2S] clusters + 7 H+ + ADP + 2 SufSE sulfur acceptor complex + Phosphate + FAD | cytosol | - | cyaY [b3807] and sufB [b1683] and sufC [b1682] and sufD [b1681] and sufE [b1679] and sufS [b1680] | -
SUF [4Fe-4S] Reduction | FADH2 + 2 H+ + SufBCD with two bound [2Fe-2S] clusters => SufBCD with bound [4Fe-4S] cluster + FAD | cytosol | - | sufB [b1683] and sufC [b1682] and sufD [b1681] | -
SUF [4Fe-4S] Transfer | SufBCD with bound [4Fe-4S] cluster + 4 H+ => [4Fe-4S] iron-sulfur cluster + SufBCD scaffold complex | cytosol | - | sufA [b1684] and sufB [b1683] and sufC [b1682] and sufD [b1681] | -
SUF [2Fe-2S] regeneration | H2O + ATP + SufBCD scaffold complex + SufSE with bound sulfur + [2Fe-1S] desulfurated iron-sulfur cluster => SufBCD with bound [2Fe-2S] cluster + 5 H+ + ADP + SufSE sulfur acceptor complex + Phosphate | cytosol | - | sufB [b1683] and sufC [b1682] and sufD [b1681] and sufE [b1679] and sufS [b1680] | -
SUF [2Fe-2S] Transfer | SufBCD with bound [2Fe-2S] cluster + 4 H+ => [2Fe-2S] iron-sulfur cluster + SufBCD scaffold complex | cytosol | - | sufA [b1684] and sufB [b1683] and sufC [b1682] and sufD [b1681] | -
SUF Cysteine desulfuration | L-Cysteine + SufSE sulfur acceptor complex => SufSE with bound sulfur + L-Alanine | cytosol | - | sufE [b1679] and sufS [b1680] | -
Sirohydrochlorin ferrochelatase | Fe2+ + Sirohydrochlorin => Siroheme + 3 H+ | cytosol | 4.99.1.4 | cysG [b3368] | -
Fe(III) reduction | 2 Fe3+ + FADH2 => 2 Fe2+ + 2 H+ + FAD | cytosol | - | fre [b3844] | -
MoaD sulfuration (nadh, assumed) | IscS with bound sulfur + MoaD Protein with bound AMP + NADH => MoaD Protein with thiocarboxylate + IscS sulfur acceptor protein + AMP + NAD+ | cytosol | - | iscS [b2530] and moaD [b0784] | -
Molybdopterin synthase | Cu2+ + 2 MoaD Protein with thiocarboxylate + Cyclic pyranopterin monophosphate => Molybdopterin + 5 H+ + 2 MoaD Protein with carboxylate | cytosol | - | moaD [b0784] and moaE [b0785] | -
Molybdopterin synthase sulfurylase | H+ + ATP + MoaD Protein with carboxylate => MoaD Protein with bound AMP + Diphosphate | cytosol | - | moeB [b0826] | -
Molybdopterin adenylyltransferase | Molybdopterin + H+ + ATP => Diphosphate + Adenylated molybdopterin | cytosol | 2.7.7.75 | mog [b0009] | -
Bis-molybdenum cofactor synthase | Molybdenum cofactor + Adenylated molybdopterin => Cu2+ + Bis-molybdenum cofactor + AMP | cytosol | - | moeA [b0827] | -
Bis-molybdopterin guanine dinucleotide synthase (single GDP) | GTP + Bis-molybdenum cofactor + H+ => Bis-molybdopterin mono-guanine dinucleotide + Diphosphate | cytosol | - | mobA [b3857] or (mobA [b3857] and mobB [b3856]) | -
Bis-molybdopterin guanine dinucleotide synthase | Bis-molybdopterin mono-guanine dinucleotide + GTP + H+ => Diphosphate + Bis-molybdopterin guanine dinucleotide | cytosol | - | mobA [b3857] or (mobA [b3857] and mobB [b3856]) | -
Molybdenum cofactor synthase | Molybdate + Adenylated molybdopterin + 2 H+ => Cu2+ + H2O + Molybdenum cofactor + AMP | cytosol | - | moeA [b0827] | -
Molybdopterin cytidine dinucleotide synthase | CTP + Molybdenum cofactor + H+ => Diphosphate + Molybdopterin cytosine dinucleotide | cytosol | - | mocA [b2877] | -
Molybdopterin guanine dinucleotide synthase | Molybdenum cofactor + GTP + H+ => Diphosphate + Molybdopterin guanine dinucleotide | cytosol | - | mobA [b3857] or (mobA [b3857] and mobB [b3856]) | -
Gamma-glutamylcysteine synthetase | L-Cysteine + ATP + L-Glutamate => Gamma-L-Glutamyl-L-cysteine + H+ + ADP + Phosphate | cytosol | 6.3.2.2 | gshA [b2688] | -
Glutathione synthetase | Gamma-L-Glutamyl-L-cysteine + ATP + Glycine => H+ + ADP + Phosphate + Reduced glutathione | cytosol | 6.3.2.3 | gshB [b2947] | -
Glutathione oxidoreductase | NADPH + H+ + Oxidized glutathione <=> 2 Reduced glutathione + NADP+ | cytosol | 1.8.1.7 | gor [b3500] | -
Glutamyl-tRNA synthetase | ATP + L-Glutamate + TRNA (Glu) => AMP + L-Glutamyl-tRNA(Glu) + Diphosphate | cytosol | 6.1.1, 6.1.1.17, 6.1.1.24 | gltX [b2400] | -
Glutamyl-tRNA reductase | NADPH + H+ + L-Glutamyl-tRNA(Glu) => NADP+ + L-Glutamate 1-semialdehyde + TRNA (Glu) | cytosol | 1.2.1.70 | hemA [b1210] | -
Glutamate-1-semialdehyde aminotransferase | L-Glutamate 1-semialdehyde <=> 5-Amino-4-oxopentanoate | cytosol | 5.4.3.8 | hemL [b0154] | -
Porphobilinogen synthase | 2 5-Amino-4-oxopentanoate => Porphobilinogen + H+ + 2 H2O | cytosol | 4.2.1.24 | hemB [b0369] | -
Hydroxymethylbilane synthase | 4 Porphobilinogen + H2O => Hydroxymethylbilane + 4 Ammonium | cytosol | 2.5.1.61, 4.3.1.8 | hemC [b3805] | -
Uroporphyrinogen-III synthase | Hydroxymethylbilane => H2O + Uroporphyrinogen III | cytosol | 4.2.1.75 | hemD [b3804] | -
Uroporphyrinogen methyltransferase | 2 S-Adenosyl-L-methionine + Uroporphyrinogen III => Dihydrosirohydrochlorin + 2 S-Adenosyl-L-homocysteine + H+ | cytosol | 2.1.1.107 | hemX [b3803] or cysG [b3368] | -
Sirohydrochlorin dehydrogenase (NAD) | Dihydrosirohydrochlorin + NAD+ => NADH + Sirohydrochlorin + H+ | cytosol | 1.3.1.76 | cysG [b3368] | -
Uroporphyrinogen decarboxylase (uroporphyrinogen III) | Uroporphyrinogen III + 4 H+ => 4 CO2 + Coproporphyrinogen III | cytosol | 4.1.1.37 | hemE [b3997] | -
Coproporphyrinogen oxidase (O2 required) | O2 + Coproporphyrinogen III + 2 H+ => 2 H2O + Protoporphyrinogen IX + 2 CO2 | cytosol | 1.3.3.3 | hemF [b2436] | -
Protoporphyrinogen oxidase (aerobic) | Protoporphyrinogen IX + 1.5 O2 => Protoporphyrin + 3 H2O | cytosol | 1.3.3.4 | hemG [b3850] | -
Protoporphyrinogen oxidase (anaerobic) | 3 Fumarate + Protoporphyrinogen IX => Protoporphyrin + 3 Succinate | cytosol | 1.3.3.4 | hemG [b3850] | -
Oxygen Independent coproporphyrinogen-III oxidase | Coproporphyrinogen III + 2 S-Adenosyl-L-methionine => Protoporphyrinogen IX + 2 5'-Deoxyadenosine + 2 L-Methionine + 2 CO2 | cytosol | 1.3.98.3, 1.3.99.22 | hemN [b3867] | -
O-Phospho-4-hydroxy-L-threonine:2-oxoglutarate aminotransferase | L-Glutamate + 2-Oxo-3-hydroxy-4-phosphobutanoate <=> 2-Oxoglutarate + O-Phospho-4-hydroxy-L-threonine | cytosol | 2.6.1.52 | serC [b0907] | -
2-succinyl-5-enolpyruvyl-6-hydroxy-3-cyclohexene-1-carboxylate synthase | 2-Oxoglutarate + Isochorismate + H+ => CO2 + 2-succinyl-5-enolpyruvyl-6-hydroxy-3-cyclohexene-1-carboxylate | cytosol | 2.2.1.9 | menD [b2264] | -
2-succinyl-6-hydroxy-2,4-cyclohexadiene 1-carboxylate synthase | 2-succinyl-5-enolpyruvyl-6-hydroxy-3-cyclohexene-1-carboxylate => Pyruvate + 2-Succinyl-6-hydroxy-2,4-cyclohexadiene-1-carboxylate | cytosol | 4.2.99.20 | menH [b2263] | -
O-succinylbenzoate-CoA synthase | 2-Succinyl-6-hydroxy-2,4-cyclohexadiene-1-carboxylate => H2O + O-Succinylbenzoate | cytosol | 4.2.1.113 | menC [b2261] | -
O-succinylbenzoate-CoA ligase | O-Succinylbenzoate + ATP + CoA => Diphosphate + AMP + O-Succinylbenzoyl-CoA | cytosol | 6.2.1.26 | menE [b2260] | -
1,4-dihydroxy-2-napthoyl-CoA synthase | O-Succinylbenzoyl-CoA + H+ => H2O + 1,4-dihydroxy-2-napthoyl-CoA | cytosol | - | menB [b2262] | -
1,4-dihydroxy-2-napthoyl-CoA thioesterase | H2O + 1,4-dihydroxy-2-napthoyl-CoA => 1,4-Dihydroxy-2-naphthoate + CoA + H+ | cytosol | - | ybgC [b0736] | -
4-amino-2-methyl-5-phosphomethylpyrimidine synthetase | H2O + NAD+ + 5-amino-1-(5-phospho-D-ribosyl)imidazole => 2 Formate + 4-Amino-2-methyl-5-phosphomethylpyrimidine + 3 H+ + NADH | cytosol | - | thiC [b3994] | -
Phosphomethylpyrimidine kinase | 4-Amino-2-methyl-5-phosphomethylpyrimidine + ATP => ADP + 2-Methyl-4-amino-5-hydroxymethylpyrimidine diphosphate | cytosol | 2.7.4.7 | thiD [b2103] | -
2-Methyl-4-amino-5-hydroxymethylpyrimidine diphosphatase | 2-Methyl-4-amino-5-hydroxymethylpyrimidine diphosphate + H2O => 4-Amino-2-methyl-5-phosphomethylpyrimidine + Phosphate + H+ | cytosol | - | cof [b0446] or nudJ [b1134] | -
Aspartate 1-decarboxylase | L-Aspartate + H+ => CO2 + Beta-Alanine | cytosol | 4.1.1.11, 4.1.1.15 | panD [b0131] | -
Pantothenate synthase | ATP + Beta-Alanine + (R)-Pantoate => Diphosphate + (R)-Pantothenate + H+ + AMP | cytosol | 6.3.2.1 | panC [b0133] | -
Pantothenate kinase | (R)-Pantothenate + ATP => D-4'-Phosphopantothenate + H+ + ADP | cytosol | 2.7.1.33 | coaA [b3974] | -
Phosphopantothenate-cysteine ligase | L-Cysteine + D-4'-Phosphopantothenate + CTP => CMP + Diphosphate + N-((R)-4-Phosphopantothenoyl)-L-cysteine + H+ | cytosol | 6.3.2.5 | dfp [b3639] | -
Phosphopantothenoylcysteine decarboxylase | N-((R)-4-Phosphopantothenoyl)-L-cysteine + H+ => Pantetheine 4'-phosphate + CO2 | cytosol | 4.1.1.36 | dfp [b3639] | -
Pantetheine-phosphate adenylyltransferase | Pantetheine 4'-phosphate + H+ + ATP => Diphosphate + Dephospho-CoA | cytosol | 2.7.7.3 | coaD [b3634] | -
Dephospho-CoA kinase | Dephospho-CoA + ATP => CoA + H+ + ADP | cytosol | 2.7.1.24 | coaE [b0103] | -
L-aspartate oxidase | L-Aspartate + Ubiquinone-8 => Ubiquinol-8 + Iminoaspartate + H+ | cytosol | - | nadB [b2574] | -
Quinolinate synthase | Dihydroxyacetone phosphate + Iminoaspartate => 2 H2O + Quinolinate + Phosphate | cytosol | 2.5.1.72 | nadA [b0750] | -
Nicotinate-nucleotide diphosphorylase (carboxylating) | Quinolinate + 2 H+ + 5-Phospho-alpha-D-ribose 1-diphosphate => Nicotinate D-ribonucleotide + Diphosphate + CO2 | cytosol | 2.4.2.19 | nadC [b0109] | -
L-aspartate oxidase | L-Aspartate + Menaquinone 8 => Iminoaspartate + H+ + Menaquinol 8 | cytosol | - | nadB [b2574] | -
L-aspartate oxidase | L-Aspartate + Fumarate => Succinate + H+ + Iminoaspartate | cytosol | 1.5.99 | nadB [b2574] | -
L-aspartate oxidase | L-Aspartate + O2 => Hydrogen peroxide + Iminoaspartate + H+ | cytosol | 1.4.3.16 | nadB [b2574] | -
Cob(I)alamin adenosyltransferase | Cob(I)alamin + H+ + ATP <=> Adenosylcobalamin + Inorganic triphosphate | cytosol | 2.5.1.17 | btuR [b1270] | -
Chorismate pyruvate lyase | Chorismate => 4-Hydroxybenzoate + Pyruvate | cytosol | 4.1.3.40 | ubiC [b4039] | -
Cyclic pyranopterin monophosphate synthase | H2O + GTP => Diphosphate + Cyclic pyranopterin monophosphate | cytosol | 4.1.99.18 | moaA [b0781] and moaC [b0783] | -
3,4-Dihydroxy-2-butanone-4-phosphate synthase | D-Ribulose 5-phosphate => Formate + H+ + 3,4-dihydroxy-2-butanone 4-phosphate | cytosol | 4.1.99.12 | ribB [b3041] | -
Riboflavin synthase | 4-(1-D-Ribitylamino)-5-aminouracil + 3,4-dihydroxy-2-butanone 4-phosphate => 2 H2O + Phosphate + 6,7-Dimethyl-8-(1-D-ribityl)lumazine | cytosol | 2.5.1.78, 2.5.1.9 | ribC [b1662] | -
Riboflavin synthase | 2 6,7-Dimethyl-8-(1-D-ribityl)lumazine => 4-(1-D-Ribitylamino)-5-aminouracil + Riboflavin | cytosol | 2.5.1.9 | ribE [b0415] | -
Flavin reductase | NADPH + H+ + Riboflavin => Reduced riboflavin + NADP+ | cytosol | 1.5.1.30, 1.5.1.41 | fre [b3844] or (cysI [b2763] and cysJ [b2764]) | -
Flavin reductase (NAD) | NADH + H+ + Riboflavin => Reduced riboflavin + NAD+ | cytosol | 1.5.1.36, 1.5.1.41 | fre [b3844] | -
Riboflavin kinase | ATP + Riboflavin => FMN + H+ + ADP | cytosol | 2.7.1.26 | ribF [b0025] | -
FMN adenylyltransferase | FMN + H+ + ATP => FAD + Diphosphate | cytosol | 2.7.7.2 | ribF [b0025] | -
FMN reductase | NADH + FMN + H+ => Reduced FMN + NAD+ | cytosol | 1.5.1.-, 1.5.1.36, 1.5.1.39 | ssuE [b0937] or fre [b3844] | -
FMN reductase | NADPH + FMN + H+ => Reduced FMN + NADP+ | cytosol | 1.5.1.-, 1.5.1.38, 1.5.1.39 | fre [b3844] or ssuE [b0937] or (cysI [b2763] and cysJ [b2764]) | -
2,3-dihydroxybenzoylserine hydrolase | H2O + 2,3-dihydroxybenzoylserine => 2,3-Dihydroxybenzoate + L-Serine | cytosol | - | - | -
2,3-dihydro-2,3-dihydroxybenzoate dehydrogenase | 2,3-Dihydro-2,3-dihydroxybenzoate + NAD+ <=> 2,3-Dihydroxybenzoate + NADH + H+ | cytosol | 1.3.1.28 | entA [b0596] | -
2,3-dihydroxybenzoate adenylate synthase | 2,3-Dihydroxybenzoate + H+ + ATP => (2,3-Dihydroxybenzoyl)adenylate + Diphosphate | cytosol | 2.7.7.58 | entE [b0594] | -
Enterochelin synthase | 3 (2,3-Dihydroxybenzoyl)adenylate + 3 L-seryl-AMP => 9 H+ + 6 AMP + Enterochelin | cytosol | - | entD [b0583] | -
(L-seryl)adenylate synthase | L-Serine + H+ + ATP <=> Diphosphate + L-seryl-AMP | cytosol | - | entF [b0586] | -
Erythrose 4-phosphate dehydrogenase | H2O + D-Erythrose 4-phosphate + NAD+ <=> 4-Phospho-D-erythronate + 2 H+ + NADH | cytosol | 1.2.1.72 | epd [b2927] or gapA [b1779] | -
Erythronate 4-phosphate (4per) dehydrogenase | 4-Phospho-D-erythronate + NAD+ <=> 2-Oxo-3-hydroxy-4-phosphobutanoate + NADH + H+ | cytosol | 1.1.1.290 | pdxB [b2320] | -
FAD reductase | FAD + NADH + H+ => FADH2 + NAD+ | cytosol | 1.5.1.36, 1.5.1.37, 1.5.1.45 | fre [b3844] | -
FAD reductase | NADPH + H+ + FAD => FADH2 + NADP+ | cytosol | 1.5.1.30, 1.5.1.45 | cysI [b2763] and cysJ [b2764] | -
GDP diphosphokinase | GDP + ATP => Guanosine 3',5'-bis(diphosphate) + AMP + H+ | cytosol | 2.7.6.5 | relA [b2784] or spoT [b3650] | -
Guanosine-3',5'-bis(diphosphate) 3'-diphosphatase | Guanosine 3',5'-bis(diphosphate) + H2O => Diphosphate + GDP | cytosol | 3.1.7.2 | spoT [b3650] | -
Glutathione hydralase (periplasmic) | H2O + Reduced glutathione => Cys-Gly + L-Glutamate | periplasm | 3.4.19, 3.4.19.13 | ggt [b3447] | -
GTP cyclohydrolase I | H2O + GTP => H+ + Formate + 2-Amino-4-hydroxy-6-(erythro-1,2,3-trihydroxypropyl)dihydropteridine triphosphate | cytosol | 3.5.4.16 | folE [b2153] | -
Dihydroneopterin triphosphate pyrophosphatase | H2O + 2-Amino-4-hydroxy-6-(erythro-1,2,3-trihydroxypropyl)dihydropteridine triphosphate => Diphosphate + H+ + Dihydroneopterin monophosphate | cytosol | 3.6.1.67 | mutT [b0099] or nudB [b1865] | -
Dihydroneopterin monophosphate dephosphorylase | H2O + Dihydroneopterin monophosphate => Dihydroneopterin + Phosphate | cytosol | 3.6.1, 3.6.1.- | - | -
Dihydroneopterin aldolase reversible | Dihydroneopterin <=> 6-hydroxymethyl dihydropterin + Glycolaldehyde | cytosol | 4.1.2.25 | folB [b3058] | -
6-hydroxymethyl-dihydropterin pyrophosphokinase | 6-hydroxymethyl dihydropterin + ATP => 6-hydroxymethyl-dihydropterin pyrophosphate + H+ + AMP | cytosol | 2.7.6.3 | folK [b0142] | -
GTP cyclohydrolase II (25drapp) | 3 H2O + GTP => Diphosphate + 2 H+ + Formate + 2,5-Diamino-6-(ribosylamino)-4-(3H)-pyrimidinone 5'-phosphate | cytosol | 3.5.4.25 | ribA [b1277] | -
Diaminohydroxyphosphoribosylaminopryrimidine deaminase (25drapp) | H2O + H+ + 2,5-Diamino-6-(ribosylamino)-4-(3H)-pyrimidinone 5'-phosphate => 5-Amino-6-(5'-phosphoribosylamino)uracil + Ammonium | cytosol | 3.5.4.26 | ribD [b0414] | -
5-amino-6-(5-phosphoribosylamino)uracil reductase | 5-Amino-6-(5'-phosphoribosylamino)uracil + NADPH + H+ => NADP+ + 5-Amino-6-(5'-phosphoribitylamino)uracil | cytosol | 1.1.1.193 | ribD [b0414] | -
Pyrimidine phosphatase | H2O + 5-Amino-6-(5'-phosphoribitylamino)uracil => 4-(1-D-Ribitylamino)-5-aminouracil + Phosphate | cytosol | 3.1.3.-, 3.1.3.104 | - | -
GTP diphosphokinase | GTP + ATP => Guanosine 3'-diphosphate 5'-triphosphate + H+ + AMP | cytosol | 2.7.6.5 | relA [b2784] | -
Guanosine 3'-diphosphate 5'-triphosphate 3'-diphosphatase | Guanosine 3'-diphosphate 5'-triphosphate + H2O => GTP + Diphosphate | cytosol | 3.1.7.2 | spoT [b3650] | -
Guanosine-5'-triphosphate,3'-diphosphate diphosphatase | Guanosine 3'-diphosphate 5'-triphosphate + H2O => Guanosine 3',5'-bis(diphosphate) + Phosphate + H+ | cytosol | 3.6.1.11, 3.6.1.40 | gpp [b3779] | -
Isochorismate synthase | Chorismate <=> Isochorismate | cytosol | 5.4.4.2 | menF [b2265] | -
Isochorismatase | Isochorismate + H2O => Pyruvate + 2,3-Dihydro-2,3-dihydroxybenzoate | cytosol | 3.3.2.1 | entB [b0595] | -
Isochorismate synthase | Chorismate => Isochorismate | cytosol | 5.4.4.2 | entC [b0593] | -
Lipoyl(octanoyl) transferase | H+ + Octanoyl-ACP (n-C8:0ACP) => Acyl carrier protein + Octanoate (protein bound) | cytosol | - | lipB [b0630] | -
Malonyl-CoA methyltransferase | Malonyl-CoA + S-Adenosyl-L-methionine => S-Adenosyl-L-homocysteine + Malonyl-CoA methyl ester | cytosol | - | bioC [b0777] | -
3-Oxo-glutaryl-[ACP] methyl ester synthase | Malonyl-CoA methyl ester + Malonyl-[acyl-carrier protein] + H+ => 3-Oxo-glutaryl-[acyl-carrier protein] methyl ester + CoA + CO2 | cytosol | - | fabH [b1091] | -
3-Oxo-glutaryl-[ACP] methyl ester reductase | NADPH + 3-Oxo-glutaryl-[acyl-carrier protein] methyl ester + H+ => 3-Hydroxyglutaryl-[acyl-carrier protein] methyl ester + NADP+ | cytosol | - | fabG [b1093] | -
3-Oxo-glutaryl-[ACP] methyl ester dehydratase | 3-Hydroxyglutaryl-[acyl-carrier protein] methyl ester => Enoylglutaryl-[acyl-carrier protein] methyl ester + H2O | cytosol | 4.2.1.59 | fabZ [b0180] | -
Enoylglutaryl-[ACP] methyl ester reductase | Enoylglutaryl-[acyl-carrier protein] methyl ester + NADPH + H+ => NADP+ + Glutaryl-[acyl-carrier protein] methyl ester | cytosol | 1.3.1.10 | fabI [b1288] | -
3-Oxo-pimeloyl-[ACP] methyl ester synthase | Glutaryl-[acyl-carrier protein] methyl ester + Malonyl-[acyl-carrier protein] + H+ => Acyl carrier protein + 3-Oxo-pimeloyl-[acyl-carrier protein] methyl ester + CO2 | cytosol | - | fabB [b2323] | -
3-Oxo-pimeloyl-[ACP] methyl ester reductase | NADPH + H+ + 3-Oxo-pimeloyl-[acyl-carrier protein] methyl ester => 3-Hydroxypimeloyl-[acyl-carrier protein] methyl ester + NADP+ | cytosol | - | fabG [b1093] | -
3-Oxo-pimeloyl-[ACP] methyl ester dehydratase | 3-Hydroxypimeloyl-[acyl-carrier protein] methyl ester => Enoylpimeloyl-[acyl-carrier protein] methyl ester + H2O | cytosol | 4.2.1.59 | fabZ [b0180] | -
Enoylpimeloyl-[ACP] methyl ester reductase | Enoylpimeloyl-[acyl-carrier protein] methyl ester + NADPH + H+ => Pimeloyl-[acyl-carrier protein] methyl ester + NADP+ | cytosol | 1.3.1.10 | fabI [b1288] | -
Pimeloyl-[ACP] methyl ester esterase | Pimeloyl-[acyl-carrier protein] methyl ester + H2O => Pimeloyl-[acyl-carrier protein] + Methanol | cytosol | 3.1.1.85 | bioH [b3412] | -
3-methyl-2-oxobutanoate hydroxymethyltransferase | H2O + 5,10-Methylenetetrahydrofolate + 3-Methyl-2-oxobutanoate => 2-Dehydropantoate + 5,6,7,8-Tetrahydrofolate | cytosol | 2.1.2.11 | panB [b0134] | -
2-dehydropantoate 2-reductase | NADPH + H+ + 2-Dehydropantoate => (R)-Pantoate + NADP+ | cytosol | 1.1.1.169 | panE [b0425] or ilvC [b3774] | -
NAD diphosphatase | H2O + NAD+ => NMN + 2 H+ + AMP | cytosol | 3.6.1.22, 3.6.1.9 | nudC [b3996] or ligA [b2411] | -
Nicotinamide-nucleotide adenylyltransferase | NMN + H+ + ATP => Diphosphate + NAD+ | cytosol | 2.7.7.1, 2.7.7.18 | nadR [b4390] or nadD [b0639] | -
Nicotinamide-nucleotide amidase | H2O + NMN => Nicotinate D-ribonucleotide + Ammonium | cytosol | 3.5.1.42 | - | -
NMN nucleosidase | H2O + NMN => Alpha-D-Ribose 5-phosphate + H+ + Nicotinamide | cytosol | 3.2.2.14 | - | -
Nicotinamidase | H2O + Nicotinamide => Ammonium + Nicotinate | cytosol | 3.5.1.19 | pncA [b1768] | -
Nicotinic acid mononucleotide pyrophosphorylase | H2O + ATP + Nicotinate + 5-Phospho-alpha-D-ribose 1-diphosphate => Nicotinate D-ribonucleotide + Diphosphate + ADP + Phosphate | cytosol | 6.3.4.21 | pncB [b0931] | -
NAD kinase | NAD+ + ATP => NADP+ + H+ + ADP | cytosol | 2.7.1.23 | nadK [b2615] | -
NAD nucleosidase | H2O + NAD+ => H+ + ADPribose + Nicotinamide | cytosol | 3.2.2.5, 3.2.2.6, 3.5.1.- | - | -
NADP phosphatase | H2O + NADP+ => Phosphate + NAD+ | cytosol | 3.1.3.-, 3.1.3.1, 3.1.3.2 | - | -
NAD synthase (nh3) | Deamino-NAD+ + ATP + Ammonium => Diphosphate + AMP + NAD+ + H+ | cytosol | 6.3.1.5, 6.3.5.1 | nadE [b1740] | -
Octanoate non-lipoylated apo domain ligase | ATP + H+ + Octanoate (n-C8:0) => Diphosphate + AMP + Octanoate (protein bound) | cytosol | - | lplA [b4386] | -
Tyrosine lyase | NADPH + L-Tyrosine + S-Adenosyl-L-methionine => NADP+ + 5'-Deoxyadenosine + Dehydroglycine + H+ + L-Methionine + P-Cresol | cytosol | 4.1.99.19 | thiG [b3991] | -

Subsystem: Cofactor and Prosthetic Group Biosynthesis